One subsystem of Bordetella_SEED_model (Devlin-Moyer/macaw), a genome-scale metabolic model of an organism or community that the file does not name: 24 reactions and 35 genes.
The model file names no subsystems; reactions are grouped by the subsystem or pathway that their identifiers have in BiGG, VMH, KEGG or MetaCyc, so a group may be only a fragment of its pathway.

- ATP + L-Aspartate <=> ADP + 4-Phospho-L-aspartate in the cytosol_0. ATP:L-aspartate 4-phosphotransferase (EC 2.7.2.4), encoded by BP1913 or BP0383.
- NADPH + H+ + 4-Phospho-L-aspartate => NADP + Phosphate + L-Aspartate4-semialdehyde in the cytosol_0. L-Aspartate-4-semialdehyde:NADP+ oxidoreductase (phosphorylating) (EC 1.2.1.11), encoded by BP1484 or BP1484.
- NAD + L-Homoserine <=> NADH + H+ + L-Aspartate4-semialdehyde in the cytosol_0. L-Homoserine:NAD+ oxidoreductase (EC 1.1.1.3), encoded by BP2784 or BP2784.
- NADP + L-Homoserine <=> NADPH + H+ + L-Aspartate4-semialdehyde in the cytosol_0. L-Homoserine:NADP+ oxidoreductase (EC 1.1.1.3), encoded by BP2784 or BP2784.
- ATP + Glycerate <=> ADP + H+ + 3-Phosphoglycerate in the cytosol_0. ATP:(R)-glycerate 3-phosphotransferase (EC 2.7.1.31), encoded by BP3332 or BP1321.
- NAD + 3-Phosphoglycerate <=> NADH + H+ + 3-Phosphonooxypyruvate in the cytosol_0. 3-Phospho-D-glycerate:NAD+ 2-oxidoreductase (EC 1.1.1.95), encoded by BP3271 or BP0283 or BP0155 or BP3543.
- 2-Oxoglutarate + phosphoserine <=> L-Glutamate + 3-Phosphonooxypyruvate in the cytosol_0. 3-Phosphoserine:2-oxoglutarate aminotransferase (EC 2.6.1.52), encoded by BP0945.
- H2O + O2 + Aminoacetone => NH3 + H2O2 + 2-Oxopropanal in the cytosol_0. Aminoacetone:oxygen oxidoreductase(deaminating)(flavin-containing) (EC 1.4.3.21, 1.4.3.4), encoded by BP2602.
- ATP + L-Homoserine <=> ADP + H+ + O-Phospho-L-homoserine in the cytosol_0. ATP:L-homoserine O-phosphotransferase (EC 2.7.1.39), encoded by BP1084.
- H2O + O-Phospho-L-homoserine => Phosphate + L-Threonine in the cytosol_0. O phospho L homoserine phosphate lyase adding waterL threonine forming (EC 4.2.3.1, 4.2.99.2), encoded by BP2783.
- L-Threonine => NH3 + 2-Oxobutyrate in the cytosol_0. L threonine ammonia lyase 2 oxobutanoate forming (EC 4.3.1.19), encoded by BP0798 or BP0139.
- L-Threonine <=> Glycine + Acetaldehyde in the cytosol_0. L threonine acetaldehyde lyase glycine forming (EC 4.1.2.5), encoded by BP2407.
- H2O + Glycine + 5-10-Methylenetetrahydrofolate <=> L-Serine + Tetrahydrofolate in the cytosol_0. 5,10-Methylenetetrahydrofolate:glycine hydroxymethyltransferase (EC 2.1.2.1), encoded by BP2952.
- L-Serine => NH3 + Pyruvate in the cytosol_0. L-serine ammonia-lyase (EC 4.2.1.13, 4.3.1.17, 4.3.1.19), encoded by BP1258 and BP1258.
- L-Serine + Indoleglycerol phosphate => H2O + L-Tryptophan + Glyceraldehyde3-phosphate in the cytosol_0. L serine hydro lyase adding 1 C indol 3 ylglycerol 3 phosphate L tryptophan and glyceraldehyde 3 phosphate forming (EC 4.2.1.20), encoded by (BP3590 and BP3589) or BP3648.
- Tetrahydrofolate + S-Aminomethyldihydrolipoylprotein => NH3 + 5-10-Methylenetetrahydrofolate + Dihydrolipolprotein in the cytosol_0. S aminomethyldihydrolipoylprotein 6S tetrahydrofolate aminomethyltransferase ammonia forming (EC 2.1.2.10), encoded by BP0195 and BP0196.
- NAD + Dihydrolipolprotein <=> NADH + H+ + Lipoylprotein in the cytosol_0. dihydrolipoylprotein:NAD+ oxidoreductase (EC 1.8.1.4), encoded by (BP1729 or BP0618) or (BP0196 and BP0197) or (BP0196 and unknown genes.
- Glycine + H+ + Lipoylprotein => CO2 + S-Aminomethyldihydrolipoylprotein in the cytosol_0. glycine lipoylprotein oxidoreductase decarboxylating and acceptor aminomethylating (EC 1.4.4.2), encoded by BP0197.
- Glycine + L-Arginine <=> Ornithine + Glycocyamine in the cytosol_0. L-Arginine:glycine amidinotransferase (EC 2.1.4.1), encoded by BP1451.
- H2O + phosphoserine => Phosphate + L-Serine in the cytosol_0. O phospho L serine phosphohydrolase (EC 3.1.3.3), encoded by BP0240 or BP0863.
- NADP + Choline <=> NADPH + H+ + Betaine aldehyde in the cytosol_0. rxn12191 (EC 1.1.1.-, 1.1.1.1), encoded by BP2820 or BP2601.
- NAD + Choline <=> NADH + H+ + Betaine aldehyde in the cytosol_0. choline dehydrogenase (EC 1.1.1.1), encoded by BP2601 or BP2820.
- H2O + Creatine <=> Urea + Sarcosine in the cytosol_0. Creatine amidinohydrolase (EC 3.5.3.3), encoded by BP1531.
- H2O + O2 + Sarcosine => H2O2 + Glycine + Formaldehyde in the cytosol_0. Sarcosine:oxygen oxidoreductase (demethylating) (EC 1.5.3.1), encoded by BP2518 and BP2516.

Genes: BP1258, BP1729, BP0618, BP0196, BP0197, BP1913, BP0383, BP3332, BP1321, BP2952, BP2518, BP2516, BP2602, BP2784, BP1484, BP0798, BP0139, BP1084, BP1451, BP0240, BP0863, BP2820, BP2601, BP2783, BP3271, BP0283, BP0155, BP3543, BP0195, BP2407, BP1531, BP3590, BP3589, BP3648, BP0945

Subsystem: Glycine, serine and threonine metabolism